Glycerophospholipid metabolism in Escherichia coli O91 H21 str B2F1 (part 1 of 2)
Subsystem of AGORA2 Escherichia coli O91 H21 str B2F1, a genome-scale metabolic model of Escherichia coli O91 H21 str B2F1, version 2.01. It holds 190 reactions and 28 genes.

- 14-methyl-hexa-decanoyl-ACP + Coenzyme A <-> acyl carrier protein + fa12coa,Anteiso-C17:0 CoA Anteisoheptadecanoyl-CoA in the cytosol. 14-methyl-hexa-decanoyl-ACP[acyl-carrier-protein] transferase (EC 2.3.1.180), encoded by KEO_RS0124305.
- 2-methylbutanoyl-CoA(4-) + acyl carrier protein <-> 2-methylbutanoyl-ACP,2-methylbutyryl-ACP + Coenzyme A in the cytosol. 2-methylbutanoyl-CoA[acyl-carrier-protein] transferase (EC 2.3.1.180), encoded by KEO_RS0124305.
- 12-methyl-tetra-decanoyl-ACP + Coenzyme A <-> acyl carrier protein + fa4coa,Anteiso-C15:0 CoA Anteisopentadecanoyl-CoA in the cytosol. 12-methyl-tetra-decanoyl-ACP[acyl-carrier-protein] transferase (EC 2.3.1.180), encoded by KEO_RS0124305.
- acyl carrier protein + isobutyryl-CoA(4-) <-> 2-methylpropionyl-ACP,isobutyryl-ACP + Coenzyme A in the cytosol. 2-methylpropionyl-CoA[acyl-carrier-protein] transferase (EC 2.3.1.180), encoded by KEO_RS0124305.
- 14-methyl-pentadecanoyl-ACP + Coenzyme A <-> acyl carrier protein + fa6coa,Iso-C16:0 CoA Isohexadecanoyl-CoA in the cytosol. 14-methyl-pentadecanoyl-ACP[acyl-carrier-protein] transferase (EC 2.3.1.180), encoded by KEO_RS0124305.
- 15-methyl-hexa-decanoyl-ACP + Coenzyme A <-> acyl carrier protein + fa11coa, Iso-C17:0 CoA Isoheptadecanoyl-CoA in the cytosol. 15-methyl-hexa-decanoyl-ACP[acyl-carrier-protein] transferase (EC 2.3.1.180), encoded by KEO_RS0124305.
- 13-methyl-tetra-decanoyl-ACP + Coenzyme A <-> acyl carrier protein + fa3coa,Iso-C15:0 CoA Isopentadecanoyl-CoA in the cytosol. 13-methyl-tetra-decanoyl-ACP[acyl-carrier-protein] transferase (EC 2.3.1.180), encoded by KEO_RS0124305.
- 12-methyl-tridecanoyl-ACP + Coenzyme A <-> acyl carrier protein + fa1coa,Iso-C14:0 CoA Isotetradecanoyl-CoA in the cytosol. 12-methyl-tridecanoyl-ACP[acyl-carrier-protein] transferase (EC 2.3.1.180), encoded by KEO_RS0124305.
- acyl carrier protein + Isovaleryl-CoA <-> 3-methylbutanoyl-ACP,isovaleryl-ACP + Coenzyme A in the cytosol. 3-methylbutanoyl-CoA[acyl-carrier-protein] transferase (EC 2.3.1.180), encoded by KEO_RS0124305.
- Coenzyme A + Palmitoyl-ACP (n-C16:0ACP) <-> acyl carrier protein + Palmitoyl-CoA (n-C16:0CoA) in the cytosol. hexadecanoyl-ACP[acyl-carrier-protein] transferase (EC 2.3.1.180), encoded by KEO_RS0124305.
- Coenzyme A + Octadecanoyl-ACP (n-C18:0ACP) <-> acyl carrier protein + Stearoyl-CoA (n-C18:0CoA) in the cytosol. stearyl-ACP[acyl-carrier-protein] transferase (EC 2.3.1.180), encoded by KEO_RS0124305.
- Coenzyme A + Myristoyl-ACP (n-C14:0ACP) <-> acyl carrier protein + Tetradecanoyl-CoA (n-C14:0CoA) in the cytosol. tetradecanoyl-ACP[acyl-carrier-protein] transferase (EC 2.3.1.180), encoded by KEO_RS0124305.
- 1-tetradecanoyl-sn-glycerol 3-phosphate + Tetradecanoyl-CoA (n-C14:0CoA) -> Coenzyme A + 1,2-ditetradecanoyl-sn-glycerol 3-phosphate in the cytosol. myristoyl-1-acylglycerol-3-phosphate O-acyltransferase (EC 2.3.1.51), encoded by KEO_RS0110455.
- CTP + proton + 1,2-ditetradecanoyl-sn-glycerol 3-phosphate -> CDP-1,2-ditetradecanoylglycerol + Diphosphate in the cytosol. CDP-diacylglycerol synthetase (n-C14:0) (EC 2.7.7.41), encoded by KEO_RS0118725 or KEO_RS0100105.
- CDP-1,2-ditetradecanoylglycerol + Water -> CMP + 2 proton + 1,2-ditetradecanoyl-sn-glycerol 3-phosphate in the cytosol. CDP-Diacylglycerol pyrophostatase (n-C14:0) (EC 3.6.1.26), encoded by KEO_RS0103905.
- CDP-1,2-ditetradecanoylglycerol + Glycerol 3-phosphate -> CMP + proton + Phosphatidylglycerophosphate (ditetradecanoyl, n-C14:0) in the cytosol. Phosphatidylglycerol synthase (n-C14:0) (EC 2.7.8.5), encoded by KEO_RS0114410 or KEO_RS0100110.
- Water + Phosphatidylglycerophosphate (ditetradecanoyl, n-C14:0) -> Phosphatidylglycerol (ditetradecanoyl, n-C14:0) + hydrogenphosphate in the cytosol. phosphatidylglycerol phosphate phosphatase (n-C14:0) (EC 3.1.3.27), encoded by KEO_RS0102655 or KEO_RS0118325.
- 2 Phosphatidylglycerol (ditetradecanoyl, n-C14:0) <-> cardiolipin (tetratetradecanoyl, n-C14:0) + Glycerol in the cytosol. myristoyl-cardiolipin synthase (EC 2.7.8.-), encoded by KEO_RS0115840 or KEO_RS0108610.
- 2 Phosphatidylglycerol (dihexadecanoyl, n-C16:0) <-> cardiolipin (tetrahexadecanoyl, n-C16:0) + Glycerol in the cytosol. palmitoyl-cardiolipin synthase (EC 2.7.8.-), encoded by KEO_RS0115840 or KEO_RS0108610.
- 2 Phosphatidylglycerol (dioctadecanoyl, n-C18:0) <-> cardiolipin (tetraoctadecanoyl, n-C18:0) + Glycerol in the cytosol. stearoyl-cardiolipin synthase (EC 2.7.8.-), encoded by KEO_RS0108610 or KEO_RS0115840.
- 2 Phosphatidylglycerol (12-methyl-tetradecanoyl, anteiso-C15) <-> cardiolipin (12-methyl-tetradecanoyl, anteiso-C15) + Glycerol in the cytosol. anteisopentadecanoyl-cardiolipin synthase (EC 2.7.8.-), encoded by KEO_RS0108610 or KEO_RS0115840.
- 2 Phosphatidylglycerol (14-methyl-hexadecanoyl, anteiso-C17) <-> cardiolipin (14-methyl-hexadecanoyl, anteiso-C17) + Glycerol in the cytosol. anteisoheptadecanoyl-cardiolipin synthase (EC 2.7.8.-), encoded by KEO_RS0115840 or KEO_RS0108610.
- 2 Phosphatidylglycerol (12-methyltridecanoyl, iso-C14) <-> cardiolipin (12-methyl-tridecanoyl, iso-C14) + Glycerol in the cytosol. isotetradecanoyl-cardiolipin synthase (EC 2.7.8.-), encoded by KEO_RS0108610 or KEO_RS0115840.
- 2 Phosphatidylglycerol (13-methyltetradecanoyl, iso-C15) <-> cardiolipin (13-methyl-tetradecanoyl, iso-C15) + Glycerol in the cytosol. isopentadecanoyl-cardiolipin synthase (EC 2.7.8.-), encoded by KEO_RS0115840 or KEO_RS0108610.
- 2 Phosphatidylglycerol (14-methylpentadecanoyl, iso-C16) <-> cardiolipin (14-methyl-pentadecanoyl, iso-C16) + Glycerol in the cytosol. isohexadecanoyl-cardiolipin synthase (EC 2.7.8.-), encoded by KEO_RS0108610 or KEO_RS0115840.
- 2 Phosphatidylglycerol (15-methyl-hexadecanoyl, iso-C17) <-> cardiolipin (15-methyl-hexadecanoyl, iso-C17) + Glycerol in the cytosol. isoheptadecanoyl-cardiolipin synthase (EC 2.7.8.-), encoded by KEO_RS0108610 or KEO_RS0115840.
- Glycerol + Nicotinamide adenine dinucleotide -> glycerone + proton + Nicotinamide adenine dinucleotide - reduced in the cytosol. Glycerol dehydrogenase (EC 1.1.1.6), encoded by KEO_RS0111755 or KEO_RS0114590.
- ATP + Glycerol -> ADP + Glycerol 3-phosphate + proton in the cytosol. Glycerol Kinase (EC 2.7.1.30), encoded by KEO_RS0103865.
- Dodecanoyl-ACP (n-C12:0ACP) + Glycerol 3-phosphate -> 1-acyl-sn-glycerol 3-phosphate(2-) + acyl carrier protein in the cytosol. glycerol-3-phosphate acyltransferase (C12:0) (EC 2.3.1.15), encoded by KEO_RS0104860 or (KEO_RS0110270 and KEO_RS0124295).
- 1-acyl-sn-glycerol 3-phosphate(2-) + Dodecanoyl-ACP (n-C12:0ACP) -> acyl carrier protein + 1,2-didodecanoyl-sn-glycerol 3-phosphate in the cytosol. 1-tetradecanoyl-sn-glycerol 3-phosphate O-acyltransferase (n-C12:0) (EC 2.3.1.51), encoded by KEO_RS0110455.
- CTP + proton + 1,2-didodecanoyl-sn-glycerol 3-phosphate -> CDP-1,2-didodecanoylglycerol + Diphosphate in the cytosol. CDP-diacylglycerol synthetase (n-C12:0) (EC 2.7.7.41), encoded by KEO_RS0118725 or KEO_RS0100105.
- CDP-1,2-didodecanoylglycerol + Water -> CMP + 2 proton + 1,2-didodecanoyl-sn-glycerol 3-phosphate in the cytosol. CDP-Diacylglycerol pyrophostatase (n-C12:0) (EC 3.6.1.26), encoded by KEO_RS0103905.
- CDP-1,2-didodecanoylglycerol + Glycerol 3-phosphate -> CMP + proton + Phosphatidylglycerophosphate (didodecanoyl, n-C12:0) in the cytosol. Phosphatidylglycerol synthase (n-C12:0) (EC 2.7.8.5), encoded by KEO_RS0100110 or KEO_RS0114410.
- Water + Phosphatidylglycerophosphate (didodecanoyl, n-C12:0) -> Phosphatidylglycerol (didodecanoyl, n-C12:0) + hydrogenphosphate in the cytosol. phosphatidylglycerol phosphate phosphatase (n-C14:0) (EC 3.1.3.27), encoded by KEO_RS0102655 or KEO_RS0118325.
- CDP-1,2-didodecanoylglycerol + L-serine -> CMP + proton + phosphatidylserine (didodecanoyl, n-C12:0) in the cytosol. Phosphatidylserine syntase (n-C12:0) (EC 2.7.8.8), encoded by KEO_RS0111150.
- proton + phosphatidylserine (didodecanoyl, n-C12:0) -> Carbon dioxide + phosphatidylethanolamine (didodecanoyl, n-C12:0) in the cytosol. Phosphatidylserine decarboxylase (n-C12:0) (EC 4.1.1.65), encoded by KEO_RS0110695.
- 1-acyl-sn-glycerol 3-phosphate(2-) + Water -> laurate + Glycerol 3-phosphate + proton in the cytosol. Lysophospholipase L1 (2-acylglycerophosphotidate, n-C12:0) (EC 3.1.1.5), encoded by KEO_RS0101450.
- Glycerol 3-phosphate + Myristoyl-ACP (n-C14:0ACP) -> 1-tetradecanoyl-sn-glycerol 3-phosphate + acyl carrier protein in the cytosol. glycerol-3-phosphate acyltransferase (C14:0) (EC 2.3.1.15), encoded by KEO_RS0104860 or (KEO_RS0110270 and KEO_RS0124295).
- 1-tetradecanoyl-sn-glycerol 3-phosphate + Myristoyl-ACP (n-C14:0ACP) -> acyl carrier protein + 1,2-ditetradecanoyl-sn-glycerol 3-phosphate in the cytosol. 1-tetradecanoyl-sn-glycerol 3-phosphate O-acyltransferase (n-C14:0) (EC 2.3.1.51), encoded by KEO_RS0110455.
- 1-tetradecanoyl-sn-glycerol 3-phosphate + Water -> Glycerol 3-phosphate + proton + tetradecanoate (n-C14:0) in the cytosol. Lysophospholipase L1 (2-acylglycerophosphotidate, n-C14:0) (EC 3.1.1.5), encoded by KEO_RS0101450.
- Glycerol 3-phosphate + cis-tetradec-7-enoyl-[acyl-carrier protein] (n-C14:1) -> 1-tetradec-7-enoyl-sn-glycerol 3-phosphate + acyl carrier protein in the cytosol. glycerol-3-phosphate acyltransferase (C14:1) (EC 2.3.1.15), encoded by KEO_RS0104860 or (KEO_RS0110270 and KEO_RS0124295).
- 1-tetradec-7-enoyl-sn-glycerol 3-phosphate + cis-tetradec-7-enoyl-[acyl-carrier protein] (n-C14:1) -> acyl carrier protein + 1,2-ditetradec-7-enoyl-sn-glycerol 3-phosphate in the cytosol. 1-tetradec-7-enoyl-sn-glycerol 3-phosphate O-acyltransferase (n-C14:1) (EC 2.3.1.51), encoded by KEO_RS0110455.
- CTP + proton + 1,2-ditetradec-7-enoyl-sn-glycerol 3-phosphate -> CDP-1,2-ditetradec-7-enoylglycerol + Diphosphate in the cytosol. CDP-diacylglycerol synthetase (n-C14:1) (EC 2.7.7.41), encoded by KEO_RS0100105 or KEO_RS0118725.
- CDP-1,2-ditetradec-7-enoylglycerol + Water -> CMP + 2 proton + 1,2-ditetradec-7-enoyl-sn-glycerol 3-phosphate in the cytosol. CDP-Diacylglycerol pyrophostatase (n-C14:1) (EC 3.6.1.26), encoded by KEO_RS0103905.
- CDP-1,2-ditetradec-7-enoylglycerol + Glycerol 3-phosphate -> CMP + proton + Phosphatidylglycerophosphate (ditetradec-7-enoyl, n-C14:1) in the cytosol. Phosphatidylglycerol synthase (n-C14:1) (EC 2.7.8.5), encoded by KEO_RS0114410 or KEO_RS0100110.
- Water + Phosphatidylglycerophosphate (ditetradec-7-enoyl, n-C14:1) -> Phosphatidylglycerol (ditetradec-7-enoyl, n-C14:1) + hydrogenphosphate in the cytosol. phosphatidylglycerol phosphate phosphatase (n-C14:1) (EC 3.1.3.27), encoded by KEO_RS0102655 or KEO_RS0118325.
- CDP-1,2-ditetradec-7-enoylglycerol + L-serine -> CMP + proton + phosphatidylserine (ditetradec-7-enoyl, n-C14:1) in the cytosol. Phosphatidylserine syntase (n-C14:1) (EC 2.7.8.8), encoded by KEO_RS0111150.
- proton + phosphatidylserine (ditetradec-7-enoyl, n-C14:1) -> Carbon dioxide + phosphatidylethanolamine (ditetradec-7-enoyl, n-C14:1) in the cytosol. Phosphatidylserine decarboxylase (n-C14:1) (EC 4.1.1.65), encoded by KEO_RS0110695.
- 1-tetradec-7-enoyl-sn-glycerol 3-phosphate + Water -> Glycerol 3-phosphate + proton + tetradecenoate (n-C14:1) in the cytosol. Lysophospholipase L1 (2-acylglycerophosphotidate, n-C14:1) (EC 3.1.1.5), encoded by KEO_RS0101450.
- Glycerol 3-phosphate + Palmitoyl-ACP (n-C16:0ACP) -> 1-hexadecanoyl-sn-glycerol 3-phosphate + acyl carrier protein in the cytosol. glycerol-3-phosphate acyltransferase (C16:0) (EC 2.3.1.15), encoded by KEO_RS0104860 or (KEO_RS0124295 and KEO_RS0110270).
- 1-hexadecanoyl-sn-glycerol 3-phosphate + Palmitoyl-CoA (n-C16:0CoA) -> Coenzyme A + 1,2-dihexadecanoyl-sn-glycerol 3-phosphate in the cytosol. palmitoyl-1-acylglycerol-3-phosphate O-acyltransferase (EC 2.3.1.51), encoded by KEO_RS0110455.
- CTP + proton + 1,2-dihexadecanoyl-sn-glycerol 3-phosphate -> CDP-1,2-dihexadecanoylglycerol + Diphosphate in the cytosol. CDP-diacylglycerol synthetase (n-C16:0) (EC 2.7.7.41), encoded by KEO_RS0100105 or KEO_RS0118725.
- CDP-1,2-dihexadecanoylglycerol + Water -> CMP + 2 proton + 1,2-dihexadecanoyl-sn-glycerol 3-phosphate in the cytosol. CDP-Diacylglycerol pyrophostatase (n-C16:0) (EC 3.6.1.26), encoded by KEO_RS0103905.
- CDP-1,2-dihexadecanoylglycerol + Glycerol 3-phosphate -> CMP + proton + Phosphatidylglycerophosphate (dihexadecanoyl, n-C16:0) in the cytosol. Phosphatidylglycerol synthase (n-C16:0) (EC 2.7.8.5), encoded by KEO_RS0114410 or KEO_RS0100110.
- Water + Phosphatidylglycerophosphate (dihexadecanoyl, n-C16:0) -> Phosphatidylglycerol (dihexadecanoyl, n-C16:0) + hydrogenphosphate in the cytosol. phosphatidylglycerol phosphate phosphatase (n-C16:0) (EC 3.1.3.27), encoded by KEO_RS0102655 or KEO_RS0118325.
- CDP-1,2-dihexadecanoylglycerol + L-serine -> CMP + proton + phosphatidylserine (dihexadecanoyl, n-C16:0) in the cytosol. Phosphatidylserine syntase (n-C16:0) (EC 2.7.8.8), encoded by KEO_RS0111150.
- proton + phosphatidylserine (dihexadecanoyl, n-C16:0) -> Carbon dioxide + phosphatidylethanolamine (dihexadecanoyl, n-C16:0) in the cytosol. Phosphatidylserine decarboxylase (n-C16:0) (EC 4.1.1.65), encoded by KEO_RS0110695.
- 1-hexadecanoyl-sn-glycerol 3-phosphate + Palmitoyl-ACP (n-C16:0ACP) -> acyl carrier protein + 1,2-dihexadecanoyl-sn-glycerol 3-phosphate in the cytosol. 1-hexadecanoyl-sn-glycerol 3-phosphate O-acyltransferase (n-C16:0) (EC 2.3.1.51), encoded by KEO_RS0110455.
- 1-hexadecanoyl-sn-glycerol 3-phosphate + Water -> Glycerol 3-phosphate + proton + Hexadecanoate (n-C16:0) in the cytosol. Lysophospholipase L1 (2-acylglycerophosphotidate, n-C16:0) (EC 3.1.1.5), encoded by KEO_RS0101450.
- Glycerol 3-phosphate + cis-hexadec-9-enoyl-[acyl-carrier protein] (n-C16:1) -> 1-hexadec-9-enoyl-sn-glycerol 3-phosphate + acyl carrier protein in the cytosol. glycerol-3-phosphate acyltransferase (C16:1) (EC 2.3.1.15), encoded by KEO_RS0104860 or (KEO_RS0124295 and KEO_RS0110270).
- 1-hexadec-9-enoyl-sn-glycerol 3-phosphate + cis-hexadec-9-enoyl-[acyl-carrier protein] (n-C16:1) -> acyl carrier protein + 1,2-dihexadec-9-enoyl-sn-glycerol 3-phosphate in the cytosol. 1-hexadec-7-enoyl-sn-glycerol 3-phosphate O-acyltransferase (n-C16:1) (EC 2.3.1.51), encoded by KEO_RS0110455.
- CTP + proton + 1,2-dihexadec-9-enoyl-sn-glycerol 3-phosphate -> CDP-1,2-dihexadec-9-enoylglycerol + Diphosphate in the cytosol. CDP-diacylglycerol synthetase (n-C16:1) (EC 2.7.7.41), encoded by KEO_RS0100105 or KEO_RS0118725.
- CDP-1,2-dihexadec-9-enoylglycerol + Water -> CMP + 2 proton + 1,2-dihexadec-9-enoyl-sn-glycerol 3-phosphate in the cytosol. CDP-Diacylglycerol pyrophostatase (n-C16:1) (EC 3.6.1.26), encoded by KEO_RS0103905.
- CDP-1,2-dihexadec-9-enoylglycerol + Glycerol 3-phosphate -> CMP + proton + Phosphatidylglycerophosphate (dihexadec-9-enoyl, n-C16:1) in the cytosol. Phosphatidylglycerol synthase (n-C16:1) (EC 2.7.8.5), encoded by KEO_RS0114410 or KEO_RS0100110.
- Water + Phosphatidylglycerophosphate (dihexadec-9-enoyl, n-C16:1) -> Phosphatidylglycerol (dihexadec-9-enoyl, n-C16:1) + hydrogenphosphate in the cytosol. phosphatidylglycerol phosphate phosphatase (n-C16:1) (EC 3.1.3.27), encoded by KEO_RS0102655 or KEO_RS0118325.
- CDP-1,2-dihexadec-9-enoylglycerol + L-serine -> CMP + proton + phosphatidylserine (dihexadec-9-enoyl, n-C16:1) in the cytosol. Phosphatidylserine syntase (n-C16:1) (EC 2.7.8.8), encoded by KEO_RS0111150.
- proton + phosphatidylserine (dihexadec-9-enoyl, n-C16:1) -> Carbon dioxide + phosphatidylethanolamine (dihexadec-9enoyl, n-C16:1) in the cytosol. Phosphatidylserine decarboxylase (n-C16:1) (EC 4.1.1.65), encoded by KEO_RS0110695.
- 1-hexadec-9-enoyl-sn-glycerol 3-phosphate + Water -> Glycerol 3-phosphate + proton + Hexadecenoate (n-C16:1) in the cytosol. Lysophospholipase L1 (2-acylglycerophosphotidate, n-C16:1) (EC 3.1.1.5), encoded by KEO_RS0101450.
- Glycerol 3-phosphate + Octadecanoyl-ACP (n-C18:0ACP) -> 1-octadecanoyl-sn-glycerol 3-phosphate + acyl carrier protein in the cytosol. glycerol-3-phosphate acyltransferase (C18:0) (EC 2.3.1.15), encoded by KEO_RS0104860 or (KEO_RS0110270 and KEO_RS0124295).
- 1-octadecanoyl-sn-glycerol 3-phosphate + Stearoyl-CoA (n-C18:0CoA) -> Coenzyme A + 1,2-dioctadecanoyl-sn-glycerol 3-phosphate in the cytosol. stearoyl-1-acylglycerol-3-phosphate O-acyltransferase (EC 2.3.1.51), encoded by KEO_RS0110455.
- CTP + proton + 1,2-dioctadecanoyl-sn-glycerol 3-phosphate -> CDP-1,2-dioctadecanoylglycerol + Diphosphate in the cytosol. CDP-diacylglycerol synthetase (n-C18:0) (EC 2.7.7.41), encoded by KEO_RS0118725 or KEO_RS0100105.
- CDP-1,2-dioctadecanoylglycerol + Water -> CMP + 2 proton + 1,2-dioctadecanoyl-sn-glycerol 3-phosphate in the cytosol. CDP-Diacylglycerol pyrophostatase (n-C18:0) (EC 3.6.1.26), encoded by KEO_RS0103905.
- CDP-1,2-dioctadecanoylglycerol + Glycerol 3-phosphate -> CMP + proton + Phosphatidylglycerophosphate (dioctadecanoyl, n-C18:0) in the cytosol. Phosphatidylglycerol synthase (n-C18:0) (EC 2.7.8.5), encoded by KEO_RS0100110 or KEO_RS0114410.
- Water + Phosphatidylglycerophosphate (dioctadecanoyl, n-C18:0) -> Phosphatidylglycerol (dioctadecanoyl, n-C18:0) + hydrogenphosphate in the cytosol. phosphatidylglycerol phosphate phosphatase (n-C18:0) (EC 3.1.3.27), encoded by KEO_RS0102655 or KEO_RS0118325.
- CDP-1,2-dioctadecanoylglycerol + L-serine -> CMP + proton + phosphatidylserine (dioctadecanoyl, n-C18:0) in the cytosol. Phosphatidylserine syntase (n-C18:0) (EC 2.7.8.8), encoded by KEO_RS0111150.
- proton + phosphatidylserine (dioctadecanoyl, n-C18:0) -> Carbon dioxide + phosphatidylethanolamine (dioctadecanoyl, n-C18:0) in the cytosol. Phosphatidylserine decarboxylase (n-C18:0) (EC 4.1.1.65), encoded by KEO_RS0110695.
- 1-octadecanoyl-sn-glycerol 3-phosphate + Octadecanoyl-ACP (n-C18:0ACP) -> acyl carrier protein + 1,2-dioctadecanoyl-sn-glycerol 3-phosphate in the cytosol. 1-octadecanoyl-sn-glycerol 3-phosphate O-acyltransferase (n-C18:0) (EC 2.3.1.51), encoded by KEO_RS0110455.
- 1-octadecanoyl-sn-glycerol 3-phosphate + Water -> Glycerol 3-phosphate + proton + octadecanoate (n-C18:0) in the cytosol. Lysophospholipase L1 (2-acylglycerophosphotidate, n-C18:0) (EC 3.1.1.5), encoded by KEO_RS0101450.
- Glycerol 3-phosphate + cis-octadec-11-enoyl-[acyl-carrier protein] (n-C18:1) -> 1-octadec-11-enoyl-sn-glycerol 3-phosphate + acyl carrier protein in the cytosol. glycerol-3-phosphate acyltransferase (C18:1) (EC 2.3.1.15), encoded by KEO_RS0104860 or (KEO_RS0124295 and KEO_RS0110270).
- 1-octadec-11-enoyl-sn-glycerol 3-phosphate + cis-octadec-11-enoyl-[acyl-carrier protein] (n-C18:1) -> acyl carrier protein + 1,2-dioctadec-11-enoyl-sn-glycerol 3-phosphate in the cytosol. 1-octadec-7-enoyl-sn-glycerol 3-phosphate O-acyltransferase (n-C18:1) (EC 2.3.1.51), encoded by KEO_RS0110455.
- CTP + proton + 1,2-dioctadec-11-enoyl-sn-glycerol 3-phosphate -> CDP-1,2-dioctadec-11-enoylglycerol + Diphosphate in the cytosol. CDP-diacylglycerol synthetase (n-C18:1) (EC 2.7.7.41), encoded by KEO_RS0118725 or KEO_RS0100105.
- CDP-1,2-dioctadec-11-enoylglycerol + Water -> CMP + 2 proton + 1,2-dioctadec-11-enoyl-sn-glycerol 3-phosphate in the cytosol. CDP-Diacylglycerol pyrophostatase (n-C18:1) (EC 3.6.1.26), encoded by KEO_RS0103905.
- CDP-1,2-dioctadec-11-enoylglycerol + Glycerol 3-phosphate -> CMP + proton + Phosphatidylglycerophosphate (dioctadec-11-enoyl, n-C18:1) in the cytosol. Phosphatidylglycerol synthase (n-C18:1) (EC 2.7.8.5), encoded by KEO_RS0100110 or KEO_RS0114410.
- Water + Phosphatidylglycerophosphate (dioctadec-11-enoyl, n-C18:1) -> Phosphatidylglycerol (dioctadec-11-enoyl, n-C18:1) + hydrogenphosphate in the cytosol. phosphatidylglycerol phosphate phosphatase (n-C18:1) (EC 3.1.3.27), encoded by KEO_RS0102655 or KEO_RS0118325.
- CDP-1,2-dioctadec-11-enoylglycerol + L-serine -> CMP + proton + phosphatidylserine (dioctadec-11-enoyl, n-C18:1) in the cytosol. Phosphatidylserine syntase (n-C18:1) (EC 2.7.8.8), encoded by KEO_RS0111150.
- proton + phosphatidylserine (dioctadec-11-enoyl, n-C18:1) -> Carbon dioxide + phosphatidylethanolamine (dioctadec-11-enoyl, n-C18:1) in the cytosol. Phosphatidylserine decarboxylase (n-C18:1) (EC 4.1.1.65), encoded by KEO_RS0110695.
- 1-octadec-11-enoyl-sn-glycerol 3-phosphate + Water -> Glycerol 3-phosphate + proton + octadecenoate (n-C18:1) in the cytosol. Lysophospholipase L1 (2-acylglycerophosphotidate, n-C18:1) (EC 3.1.1.5), encoded by KEO_RS0101450.
- fa4coa,Anteiso-C15:0 CoA Anteisopentadecanoyl-CoA + Glycerol 3-phosphate + proton -> 1-anteisopentadecanoyl-sn-glycerol 3-phosphate (12-methyl-tetradecanoyl, anteiso-C15) + Coenzyme A in the cytosol. anteisopentadecanoyl-glycerol-3-phosphate O-acyltransferase (EC 2.3.1.15), encoded by KEO_RS0104860 or (KEO_RS0110270 and KEO_RS0124295).
- 1-anteisopentadecanoyl-sn-glycerol 3-phosphate (12-methyl-tetradecanoyl, anteiso-C15) + fa4coa,Anteiso-C15:0 CoA Anteisopentadecanoyl-CoA -> Coenzyme A + proton + 1,2-dianteisopentadecanoyl-sn-glycerol 3-phosphate (12-methyl-tetradecanoyl, anteiso-C15) in the cytosol. anteisopentadecanoyl-1-acylglycerol-3-phosphate O-acyltransferase (EC 2.3.1.51), encoded by KEO_RS0110455.
- CTP + proton + 1,2-dianteisopentadecanoyl-sn-glycerol 3-phosphate (12-methyl-tetradecanoyl, anteiso-C15) -> CDP-1,2-dianteisopentadecanoylglycerol (12-methyl-tetradecanoyl, anteiso-C15) + Diphosphate in the cytosol. anteisopentadecanoyl-phosphatidate cytidylyltransferase (EC 2.7.7.41), encoded by KEO_RS0118725 or KEO_RS0100105.
- CDP-1,2-dianteisopentadecanoylglycerol (12-methyl-tetradecanoyl, anteiso-C15) + Glycerol 3-phosphate -> CMP + proton + Phosphatidylglycerophosphate (12-methyl-tetradecanoyl, anteiso-C15) in the cytosol. anteisopentadecanoyl-CDPdiacylglycerolsn-glycerol-3-phosphate 3-phosphatidyltransferase (EC 2.7.8.5), encoded by KEO_RS0114410 or KEO_RS0100110.
- Water + Phosphatidylglycerophosphate (12-methyl-tetradecanoyl, anteiso-C15) -> Phosphatidylglycerol (12-methyl-tetradecanoyl, anteiso-C15) + hydrogenphosphate in the cytosol. anteisopentadecanoyl-Phosphatidylglycerophosphate phosphohydrolase (EC 3.1.3.27), encoded by KEO_RS0102655 or KEO_RS0118325.
- CDP-1,2-dianteisopentadecanoylglycerol (12-methyl-tetradecanoyl, anteiso-C15) + L-serine -> CMP + proton + Phosphatidylserine (12-methyl-tetradecanoyl, anteiso-C15) in the cytosol. anteisopentadecanoyl-CDPdiacylglycerol-serine O-phosphatidyltransferase (EC 2.7.8.8), encoded by KEO_RS0111150.
- proton + Phosphatidylserine (12-methyl-tetradecanoyl, anteiso-C15) -> Carbon dioxide + Phosphatidylethanolamine (12-methyl-tetradecanoyl, anteiso-C15) in the cytosol. anteisopentadecanoyl-phosphatidylserine decarboxylase (EC 4.1.1.65), encoded by KEO_RS0110695.
- fa12coa,Anteiso-C17:0 CoA Anteisoheptadecanoyl-CoA + Glycerol 3-phosphate -> 1-anteisoheptadecanoyl-sn-glycerol 3-phosphate (14-methyl-hexadecanoyl, anteiso-C17) + Coenzyme A in the cytosol. anteisoheptadecanoyl-glycerol-3-phosphate O-acyltransferase (EC 2.3.1.15), encoded by KEO_RS0104860 or (KEO_RS0110270 and KEO_RS0124295).
- 1-anteisoheptadecanoyl-sn-glycerol 3-phosphate (14-methyl-hexadecanoyl, anteiso-C17) + fa12coa,Anteiso-C17:0 CoA Anteisoheptadecanoyl-CoA -> Coenzyme A + 1,2-dianteisoheptadecanoyl-sn-glycerol 3-phosphate (14-methyl-hexadecanoyl, anteiso-C17) in the cytosol. anteisoheptadecanoyl-1-acylglycerol-3-phosphate O-acyltransferase (EC 2.3.1.51), encoded by KEO_RS0110455.
- CTP + proton + 1,2-dianteisoheptadecanoyl-sn-glycerol 3-phosphate (14-methyl-hexadecanoyl, anteiso-C17) -> CDP-1,2-dianteisoheptadecanoylglycerol (14-methyl-hexadecanoyl, anteiso-C17) + Diphosphate in the cytosol. anteisoheptadecanoyl-phosphatidate cytidylyltransferase (EC 2.7.7.41), encoded by KEO_RS0118725 or KEO_RS0100105.
- CDP-1,2-dianteisoheptadecanoylglycerol (14-methyl-hexadecanoyl, anteiso-C17) + Glycerol 3-phosphate -> CMP + proton + Phosphatidylglycerophosphate (14-methyl-hexadecanoyl, anteiso-C17) in the cytosol. anteisoheptadecanoyl-CDPdiacylglycerolsn-glycerol-3-phosphate 3-phosphatidyltransferase (EC 2.7.8.5), encoded by KEO_RS0114410 or KEO_RS0100110.